Genome-scale model of Yarrowia lipolytica W29 (yhong075-sketch/iyali26_gem): Fatty acid metabolism
Organism: Yarrowia lipolytica
32 reactions and 13 genes.

1. carnitine O-acetyltransferase, EC 2.3.1.7
   acetyl-CoA + (R)-carnitine <=> CoA + O-acetylcarnitine  (cytoplasm)
   Genes: YALI1_F28064g
   MetaNetX MNXR190198

2. carnitine O-acetyltransferase, EC 2.3.1.7
   CoA + O-acetylcarnitine <=> acetyl-CoA + (R)-carnitine  (mitochondria)
   Genes: YALI1_B13948g
   MetaNetX MNXR190198

3. fatty acid oxidation (C18:2), EC 1.1.1.n12, 1.3.3.6, 2.3.1.16, 4.2.1.119
   8 NAD + 8 CoA + 6 oxygen + 8 H2O + octadec-9-ynoyl-CoA => 8 H+_p+1 + 8 NADH + 9 acetyl-CoA + 6 hydrogen peroxide  (peroxisome)
   Genes: YALI1_C32886g or COBRAProtein99 or COBRAProtein305 or YALI1_E32603g or COBRAProtein307 or (COBRAProtein308 and YALI1_E22238g and YALI1_E18441g and YALI1_F29301g)

4. 3-hydroxyacyl-CoA dehydrogenase (3-oxotetradecanoyl-CoA), EC 1.1.1.n12, 4.2.1.119
   (R)-3-hydroxytetradecanoyl-CoA + NAD <=> 3-oxotetradecanoyl-CoA + H+_p+1 + NADH  (peroxisome)
   Genes: YALI1_E18441g
   Rhea 31167, 31168; KEGG R04739; MetaNetX MNXR188207

5. acetyl-CoA C-acyltransferase (lauroyl-CoA), EC 2.3.1.16
   3-oxotetradecanoyl-CoA + CoA => acetyl-CoA + lauroyl-CoA  (peroxisome)
   Genes: YALI1_E22238g
   Rhea 31091, 31092; KEGG R03858; MetaNetX MNXR190503

6. carnitine O-acetyltransferase, EC 2.3.1.7
   acetyl-CoA + (R)-carnitine <=> CoA + O-acetylcarnitine  (peroxisome)
   Genes: YALI1_B13948g
   MetaNetX MNXR190198

7. peroxisomal acyl-CoA thioesterase, EC 3.1.2.2, 3.1.2.-
   lauroyl-CoA + H2O => CoA + laurate  (peroxisome)
   Genes: YALI1_F19697g
   Rhea 40415, 40416; MetaNetX MNXR127570

8. acetyl-CoA C-acyltransferase (myristoyl-CoA), EC 2.3.1.16
   CoA + 3-oxopalmitoyl-CoA + 4 H+_p+1 => acetyl-CoA + myristoyl-CoA  (peroxisome)
   Genes: YALI1_E22238g
   MetaNetX MNXR160146

9. peroxisomal acyl-CoA thioesterase, EC 3.1.2.2, 3.1.2.-
   myristoyl-CoA + H2O => CoA + myristate  (peroxisome)
   Genes: YALI1_F19697g
   Rhea 40415, 40416; MetaNetX MNXR127570

10. 2-enoyl-CoA hydratase (3-hydroxydecanoyl-CoA), EC 4.2.1.17, 1.1.1.n12, 4.2.1.119
   trans-dec-2-enoyl-CoA + H2O + 4 H+_p+1 => (R)-3-hydroxydecanoyl-CoA  (peroxisome)
   Genes: YALI1_E18441g
   MetaNetX MNXR118924

11. 3-hydroxyacyl-CoA dehydrogenase (3-oxodecanoyl-CoA), EC 1.1.1.n12, 4.2.1.119
   NAD + (R)-3-hydroxydecanoyl-CoA <=> NADH + 3-oxodecanoyl-CoA  (peroxisome)
   Genes: YALI1_E18441g
   Rhea 31187, 31188; KEGG R04743; MetaNetX MNXR188203

12. acetyl-CoA C-acyltransferase (octanoyl-CoA), EC 2.3.1.16
   CoA + 3-oxodecanoyl-CoA => acetyl-CoA + octanoyl-CoA  (peroxisome)
   Genes: YALI1_E22238g
   Rhea 31087, 31088; KEGG R03778; MetaNetX MNXR190501

13. peroxisomal acyl-CoA thioesterase, EC 3.1.2.2, 3.1.2.-
   octanoyl-CoA + H2O => CoA + octanoate  (peroxisome)
   Genes: YALI1_F19697g
   Rhea 40415, 40416; MetaNetX MNXR127570

14. 2-enoyl-CoA hydratase (3-hydroxydodecanoyl-CoA), EC 4.2.1.17, 1.1.1.n12, 4.2.1.119
   trans-dodec-2-enoyl-CoA + H2O + 4 H+_p+1 => (R)-3-hydroxylauroyl-CoA  (peroxisome)
   Genes: YALI1_E18441g
   MetaNetX MNXR118924

15. 3-hydroxyacyl-CoA dehydrogenase (3-oxododecanoyl-CoA), EC 1.1.1.n12, 4.2.1.119
   NAD + (R)-3-hydroxylauroyl-CoA <=> NADH + 3-oxolauroyl-CoA  (peroxisome)
   Genes: YALI1_E18441g
   Rhea 31179, 31180; KEGG R04741; MetaNetX MNXR188205

16. acetyl-CoA C-acyltransferase (decanoyl-CoA), EC 2.3.1.16
   CoA + 3-oxolauroyl-CoA => acetyl-CoA + decanoyl-CoA  (peroxisome)
   Genes: YALI1_E22238g
   Rhea 31183, 31184; KEGG R04742; MetaNetX MNXR190103

17. peroxisomal acyl-CoA thioesterase, EC 3.1.2.2, 3.1.2.-
   decanoyl-CoA + H2O => CoA + decanoate  (peroxisome)
   Genes: YALI1_F19697g
   Rhea 40415, 40416; MetaNetX MNXR190980

18. 3-hydroxyacyl-CoA dehydrogenase (3-oxohexadecanoyl-CoA), EC 1.1.1.n12, 4.2.1.119
   NAD + (R)-3-hydroxypalmitoyl-CoA <=> H+_p+1 + NADH + 3-oxopalmitoyl-CoA  (peroxisome)
   Genes: YALI1_E18441g
   Rhea 31159, 31160; KEGG R04737; MetaNetX MNXR192518

19. 3-hydroxyacyl-CoA dehydrogenase (3-oxooctadecanoyl-CoA), EC 1.1.1.n12, 4.2.1.119
   NAD + (R)-3-hydroxyoctadecanoyl-CoA <=> H+_p+1 + NADH + 3-oxooctadecanoyl-CoA  (peroxisome)
   Genes: YALI1_E18441g
   Rhea 78739, 78740; MetaNetX MNXR188212

20. fatty-acid--CoA ligase (butyrate), EC 6.2.1.3
   CoA + ATP + butyrate + H+_p+1 => AMP + diphosphate + butanoyl-CoA  (peroxisome)
   Genes: YALI1_E19172g

21. peroxisomal acyl-CoA thioesterase (4:0), EC 3.1.2.2
   H2O + butanoyl-CoA => H+_p+1 + CoA + butyrate  (peroxisome)
   Genes: YALI1_F19697g

22. acyl-CoA synthetase (hexanoate)
   CoA + ATP + hexanoate + H+_p+1 => AMP + diphosphate + hexanoyl-CoA  (peroxisome)
   Genes: YALI1_E19172g

23. peroxisomal acyl-CoA thioesterase (6:0), EC 3.1.2.2
   H2O + hexanoyl-CoA => H+_p+1 + CoA + hexanoate  (peroxisome)
   Genes: YALI1_F19697g

24. peroxisomal acyl-CoA thioesterase, EC 3.1.2.2, 3.1.2.-
   palmitoyl-CoA + H2O => CoA + palmitate  (peroxisome)
   Genes: YALI1_F19697g
   Rhea 40415, 40416; MetaNetX MNXR190986

25. peroxisomal acyl-CoA thioesterase, EC 3.1.2.2, 3.1.2.-
   stearoyl-CoA + H2O => CoA + stearate  (peroxisome)
   Genes: YALI1_F19697g
   Rhea 40415, 40416; MetaNetX MNXR190988

26. peroxisomal acyl-CoA thioesterase (16:1), EC 3.1.2.2
   H2O + palmitoleoyl-CoA => CoA + palmitoleate  (peroxisome)
   Genes: YALI1_F19697g

27. peroxisomal acyl-CoA thioesterase (18:1), EC 3.1.2.2
   H2O + oleoyl-CoA => CoA + oleate  (peroxisome)
   Genes: YALI1_F19697g

28. 2-enoyl-CoA hydratase (3-hydroxytetradecanoyl-CoA), EC 4.2.1.17, 1.1.1.n12, 4.2.1.119
   trans-tetradec-2-enoyl-CoA + H2O => (R)-3-hydroxytetradecanoyl-CoA  (peroxisome)
   Genes: YALI1_E18441g
   MetaNetX MNXR118924

29. 2-enoyl-CoA hydratase (3-hydroxyhexadecanoyl-CoA), EC 4.2.1.17, 1.1.1.n12, 4.2.1.119
   hexadec-2-enoyl-CoA + H2O => (R)-3-hydroxypalmitoyl-CoA  (peroxisome)
   Genes: YALI1_E18441g
   MetaNetX MNXR118924

30. 2-enoyl-CoA hydratase (3-hydroxyoctadecanoyl-CoA), EC 4.2.1.17, 1.1.1.n12, 4.2.1.119
   trans-octadec-2-enoyl-CoA + H2O => (R)-3-hydroxyoctadecanoyl-CoA  (peroxisome)
   Genes: YALI1_E18441g
   MetaNetX MNXR118924

31. 2-enoyl-CoA hydratase (3-hydroxyhexacosanoyl-CoA), EC 4.2.1.17, 1.1.1.n12, 4.2.1.119
   trans-hexacos-2-enoyl-CoA + H2O => (R)-3-hydroxyhexacosanoyl-CoA  (peroxisome)
   Genes: YALI1_E18441g
   MetaNetX MNXR118924

32. peroxisomal acyl-CoA thioesterase (18:2), EC 3.1.2.2
   H2O + linoleoyl-CoA => CoA + linoleate  (peroxisome)
   Genes: YALI1_F19697g